Exopolysaccharide biosynthesis - Bacillus thuringiensis serovar thuringiensis IS5056
KEGG pathway btht00543
Organism: Bacillus thuringiensis serovar thuringiensis IS5056 (Prokaryotes > Bacteria > Bacilli > Bacillus)
Derived from the reference map by orthology, which does not show that the pathway is active here.
Only part of this genome's gene assignments is listed here.
Class: Metabolism > Glycan biosynthesis and metabolism

[Genes]
- H175_ch0085: Serine acetyltransferase [K00640; EC 2.3.1.30]
- H175_ch5315: Undecaprenyl-phosphate N-acetylglucosaminyl 1-phosphate transferase [K02851; EC 2.7.8.33, 2.7.8.35]
